One subsystem of Lu2021_Ylipolytica_MODEL2109130007 (rpazuki/Organisms-Of-Interest), a genome-scale metabolic model of an organism or community that the file does not name: 33 reactions and 15 genes.

1. mitochondrial alcohol dehydrogenase, EC 1.1.1.1
   acetaldehyde + H+ + NADH → ethanol + NAD  (mitochondrion)
   Genes: YMR083W [Yarrowia_lipolytica@Seq_133] or YMR083W [Yarrowia_lipolytica@Seq_2933] or YGL256W [Yarrowia_lipolytica@Seq_3507] or YMR083W [Yarrowia_lipolytica@Seq_477] or YMR083W [Yarrowia_lipolytica@Seq_533] or Yarrowia_lipolytica@Seq_5476
   Evidence: PMID 12499363

2. aldehyde dehydrogenase (2-methylbutanol, NAD), EC 1.1.1.-, 1.1.1.1, 1.1.1.284
   2-methylbutanal + H+ + NADH → 2-methylbutanol + NAD  (cytoplasm)
   Genes: YMR083W [Yarrowia_lipolytica@Seq_133] or YMR083W [Yarrowia_lipolytica@Seq_2933] or YMR083W [Yarrowia_lipolytica@Seq_477] or YMR083W [Yarrowia_lipolytica@Seq_533] or Yarrowia_lipolytica@Seq_5476 or YDL168W [Yarrowia_lipolytica@Seq_6369]
   Evidence: PMID 12702265

3. aldehyde dehydrogenase (2-methylbutanol, NAD), EC 1.1.1.1
   2-methylbutanal + H+ + NADH → 2-methylbutanol + NAD  (mitochondrion)
   Genes: YMR083W [Yarrowia_lipolytica@Seq_133] or YMR083W [Yarrowia_lipolytica@Seq_2933] or YGL256W [Yarrowia_lipolytica@Seq_3507] or YMR083W [Yarrowia_lipolytica@Seq_477] or YMR083W [Yarrowia_lipolytica@Seq_533] or Yarrowia_lipolytica@Seq_5476
   Evidence: PMID 12499363

4. aldehyde dehydrogenase (2-phenylethanol, NAD), EC 1.1.1.-, 1.1.1.1, 1.1.1.284
   H+ + NADH + phenylacetaldehyde → 2-phenylethanol + NAD  (cytoplasm)
   Genes: YMR083W [Yarrowia_lipolytica@Seq_133] or YMR083W [Yarrowia_lipolytica@Seq_2933] or YMR083W [Yarrowia_lipolytica@Seq_477] or YMR083W [Yarrowia_lipolytica@Seq_533] or Yarrowia_lipolytica@Seq_5476 or YDL168W [Yarrowia_lipolytica@Seq_6369]
   Evidence: PMID 12702265

5. aldehyde dehydrogenase (2-phenylethanol, NAD), EC 1.1.1.1
   H+ + NADH + phenylacetaldehyde → 2-phenylethanol + NAD  (mitochondrion)
   Genes: YMR083W [Yarrowia_lipolytica@Seq_133] or YMR083W [Yarrowia_lipolytica@Seq_2933] or YGL256W [Yarrowia_lipolytica@Seq_3507] or YMR083W [Yarrowia_lipolytica@Seq_477] or YMR083W [Yarrowia_lipolytica@Seq_533] or Yarrowia_lipolytica@Seq_5476
   Evidence: PMID 12499363

6. aldehyde dehydrogenase (3-aminopropanal, NAD), EC 1.2.1.3
   3-aminopropanal + H2O + NAD → beta-alanine + 2 H+ + NADH  (cytoplasm)
   Genes: YMR170C [Yarrowia_lipolytica@Seq_1480] or YMR110C [Yarrowia_lipolytica@Seq_1857] or YMR110C [Yarrowia_lipolytica@Seq_213] or YMR170C [Yarrowia_lipolytica@Seq_4067] or YMR110C [Yarrowia_lipolytica@Seq_5213] or YMR110C [Yarrowia_lipolytica@Seq_589]
   Evidence: PMID 12586697

7. aldehyde dehydrogenase (isoamyl alcohol, NAD), EC 1.1.1.-, 1.1.1.1, 1.1.1.284
   3-methylbutanal + H+ + NADH → isoamylol + NAD  (cytoplasm)
   Genes: YMR083W [Yarrowia_lipolytica@Seq_133] or YMR083W [Yarrowia_lipolytica@Seq_2933] or YMR083W [Yarrowia_lipolytica@Seq_477] or YMR083W [Yarrowia_lipolytica@Seq_533] or Yarrowia_lipolytica@Seq_5476 or YDL168W [Yarrowia_lipolytica@Seq_6369]
   Evidence: PMID 12702265

8. aldehyde dehydrogenase (isoamyl alcohol, NAD), EC 1.1.1.1
   3-methylbutanal + H+ + NADH → isoamylol + NAD  (mitochondrion)
   Genes: YMR083W [Yarrowia_lipolytica@Seq_133] or YMR083W [Yarrowia_lipolytica@Seq_2933] or YGL256W [Yarrowia_lipolytica@Seq_3507] or YMR083W [Yarrowia_lipolytica@Seq_477] or YMR083W [Yarrowia_lipolytica@Seq_533] or Yarrowia_lipolytica@Seq_5476
   Evidence: PMID 12499363

9. aldehyde dehydrogenase (isobutyl alcohol, NAD), EC 1.1.1.-, 1.1.1.1, 1.1.1.284
   H+ + isobutyraldehyde + NADH → isobutanol + NAD  (cytoplasm)
   Genes: YMR083W [Yarrowia_lipolytica@Seq_133] or YMR083W [Yarrowia_lipolytica@Seq_2933] or YMR083W [Yarrowia_lipolytica@Seq_477] or YMR083W [Yarrowia_lipolytica@Seq_533] or Yarrowia_lipolytica@Seq_5476 or YDL168W [Yarrowia_lipolytica@Seq_6369]
   Evidence: PMID 12702265

10. aldehyde dehydrogenase (isobutyl alcohol, NAD), EC 1.1.1.1
   H+ + isobutyraldehyde + NADH → isobutanol + NAD  (mitochondrion)
   Genes: YMR083W [Yarrowia_lipolytica@Seq_133] or YMR083W [Yarrowia_lipolytica@Seq_2933] or YGL256W [Yarrowia_lipolytica@Seq_3507] or YMR083W [Yarrowia_lipolytica@Seq_477] or YMR083W [Yarrowia_lipolytica@Seq_533] or Yarrowia_lipolytica@Seq_5476
   Evidence: PMID 12499363

11. aldehyde dehydrogenase (phenylacetaldehyde, NAD), EC 1.2.1.3
   H2O + NAD + phenylacetaldehyde → 2 H+ + NADH + phenylacetic acid  (cytoplasm)
   Genes: YMR170C [Yarrowia_lipolytica@Seq_1480] or YMR170C [Yarrowia_lipolytica@Seq_4067]
   Evidence: PMID 8801420

12. aldehyde dehydrogenase (tryptophol, NAD), EC 1.1.1.-, 1.1.1.1, 1.1.1.284
   H+ + indol-3-ylacetaldehyde + NADH → NAD + tryptophol  (cytoplasm)
   Genes: YMR083W [Yarrowia_lipolytica@Seq_133] or YMR083W [Yarrowia_lipolytica@Seq_2933] or YMR083W [Yarrowia_lipolytica@Seq_477] or YMR083W [Yarrowia_lipolytica@Seq_533] or Yarrowia_lipolytica@Seq_5476 or YDL168W [Yarrowia_lipolytica@Seq_6369]
   Evidence: PMID 12702265

13. aldehyde dehydrogenase (tryptophol, NAD), EC 1.1.1.1
   H+ + indol-3-ylacetaldehyde + NADH → NAD + tryptophol  (mitochondrion)
   Genes: YMR083W [Yarrowia_lipolytica@Seq_133] or YMR083W [Yarrowia_lipolytica@Seq_2933] or YGL256W [Yarrowia_lipolytica@Seq_3507] or YMR083W [Yarrowia_lipolytica@Seq_477] or YMR083W [Yarrowia_lipolytica@Seq_533] or Yarrowia_lipolytica@Seq_5476
   Evidence: PMID 12499363

14. formaldehyde dehydrogenase, EC 1.1.1.-, 1.1.1.1, 1.1.1.284
   formaldehyde + glutathione + NAD → H+ + NADH + S-formylglutathione  (cytoplasm)
   Genes: YDL168W [Yarrowia_lipolytica@Seq_6369]

15. succinate-semialdehyde dehydrogenase (NADP), EC 1.2.1.16
   H2O + NADP(+) + succinic semialdehyde → 2 H+ + NADPH + succinate  (cytoplasm)
   Genes: YBR006W [Yarrowia_lipolytica@Seq_4005]
   Evidence: PMID 11031268

16. 2-aminoadipate transaminase, EC 2.6.1.39, 2.6.1.57, 2.6.1.7
   2-oxoadipic acid + L-glutamate ⇌ 2-oxoglutarate + L-2-aminoadipate  (cytoplasm)
   Genes: YER152C [Yarrowia_lipolytica@Seq_587] or YGL202W [Yarrowia_lipolytica@Seq_286] or YJL060W [Yarrowia_lipolytica@Seq_3809]
   Evidence: PMID 10714900, 19342587

17. aspartate transaminase, EC 2.6.1.1
   2-oxoglutarate + L-aspartate ⇌ L-glutamate + oxaloacetate  (cytoplasm)
   Genes: YLR027C [Yarrowia_lipolytica@Seq_2744] or YKL106W [Yarrowia_lipolytica@Seq_2111]
   Evidence: PMID 1859361

18. histidinol-phosphate transaminase, EC 2.6.1.9
   3-(imidazol-4-yl)-2-oxopropyl dihydrogen phosphate + L-glutamate → 2-oxoglutarate + L-histidinol phosphate  (cytoplasm)
   Genes: YIL116W [Yarrowia_lipolytica@Seq_2206]

19. L-erythro-4-hydroxyglutamate:2-oxoglutarate aminotransferase, EC 2.6.1.1
   2-oxoglutarate + erythro-4-hydroxy-L-glutamic acid → 4-hydroxy-2-oxoglutarate + L-glutamate  (cytoplasm)
   Genes: YLR027C [Yarrowia_lipolytica@Seq_2744]

20. phenylalanine transaminase, EC 2.6.1.39, 2.6.1.57
   2-oxoglutarate + L-phenylalanine ⇌ keto-phenylpyruvate + L-glutamate  (cytoplasm)
   Genes: YGL202W [Yarrowia_lipolytica@Seq_286]
   Evidence: PMID 9491082, 9491083

21. phenylalanine transaminase, EC 2.6.1.57, 2.6.1.7
   L-phenylalanine + pyruvate ⇌ keto-phenylpyruvate + L-alanine  (cytoplasm)
   Genes: YHR137W [Yarrowia_lipolytica@Seq_5497]
   Evidence: PMID 9491082, 9491083

22. tryptophan transaminase, EC 2.6.1.57, 2.6.1.7
   keto-phenylpyruvate + L-tryptophan → indole-3-pyruvate + L-phenylalanine  (cytoplasm)
   Genes: YHR137W [Yarrowia_lipolytica@Seq_5497]
   Evidence: PMID 9491082, 9491083

23. tyrosine transaminase, EC 2.6.1.57, 2.6.1.7
   3-(4-hydroxyphenyl)pyruvate + L-alanine ⇌ L-tyrosine + pyruvate  (cytoplasm)
   Genes: YHR137W [Yarrowia_lipolytica@Seq_5497]
   Evidence: PMID 9491082, 9491083

24. tyrosine transaminase, EC 2.6.1.39, 2.6.1.57
   3-(4-hydroxyphenyl)pyruvate + L-glutamate ⇌ 2-oxoglutarate + L-tyrosine  (cytoplasm)
   Genes: YGL202W [Yarrowia_lipolytica@Seq_286]
   Evidence: PMID 9491082, 9491083

25. tryptophan transaminase, EC 2.6.1.39, 2.6.1.57
   2-oxoglutarate + L-tryptophan → indole-3-pyruvate + L-glutamate  (cytoplasm)
   Genes: YGL202W [Yarrowia_lipolytica@Seq_286]
   Evidence: PMID 9491082, 9491083

26. alcohol dehydrogenase (ethanol to acetaldehyde), EC 1.1.1.1
   ethanol + NAD → acetaldehyde + H+ + NADH  (cytoplasm)
   Genes: YMR083W [Yarrowia_lipolytica@Seq_133] or YMR083W [Yarrowia_lipolytica@Seq_2933] or YMR083W [Yarrowia_lipolytica@Seq_477] or YMR083W [Yarrowia_lipolytica@Seq_533] or Yarrowia_lipolytica@Seq_5476
   Evidence: PMID 12702265

27. alcohol dehydrogenase, (acetaldehyde to ethanol), EC 1.1.1.1
   acetaldehyde + H+ + NADH → ethanol + NAD  (cytoplasm)
   Genes: YMR083W [Yarrowia_lipolytica@Seq_133] or YMR083W [Yarrowia_lipolytica@Seq_2933] or YMR083W [Yarrowia_lipolytica@Seq_477] or YMR083W [Yarrowia_lipolytica@Seq_533] or Yarrowia_lipolytica@Seq_5476
   Evidence: PMID 12499363

28. acetaldehyde dehydrogenase, EC 1.2.1.3
   acetaldehyde + H2O + NAD → acetate + H+ + NADH  (cytoplasm)
   Genes: YMR170C [Yarrowia_lipolytica@Seq_1480] or YMR110C [Yarrowia_lipolytica@Seq_1857] or YMR110C [Yarrowia_lipolytica@Seq_213] or YER073W [Yarrowia_lipolytica@Seq_326] or YMR170C [Yarrowia_lipolytica@Seq_4067] or YMR110C [Yarrowia_lipolytica@Seq_5213] or YER073W [Yarrowia_lipolytica@Seq_556] or YER073W [Yarrowia_lipolytica@Seq_5768] or YMR110C [Yarrowia_lipolytica@Seq_589]

29. aspartate transaminase, EC 2.6.1.1
   L-glutamate + oxaloacetate → 2-oxoglutarate + L-aspartate  (mitochondrion)
   Genes: YKL106W [Yarrowia_lipolytica@Seq_2111]
   Evidence: PMID 1482685

30. L-erythro-4-hydroxyglutamate:2-oxoglutarate aminotransferase, EC 2.6.1.1
   2-oxoglutarate + erythro-4-hydroxy-L-glutamic acid → 4-hydroxy-2-oxoglutarate + L-glutamate  (mitochondrion)
   Genes: YKL106W [Yarrowia_lipolytica@Seq_2111]

31. aspartate transaminase, EC 2.6.1.1
   2-oxoglutarate + L-aspartate ⇌ L-glutamate + oxaloacetate  (peroxisome)
   Genes: YLR027C [Yarrowia_lipolytica@Seq_2744]
   Evidence: PMID 9288922

32. tyrosine transaminase, EC 2.6.1.1
   3-(4-hydroxyphenyl)pyruvate + L-glutamate → 2-oxoglutarate + L-tyrosine  (peroxisome)
   Genes: YLR027C [Yarrowia_lipolytica@Seq_2744]

33. L-erythro-4-hydroxyglutamate:2-oxoglutarate aminotransferase, EC 2.6.1.1
   2-oxoglutarate + erythro-4-hydroxy-L-glutamic acid → 4-hydroxy-2-oxoglutarate + L-glutamate  (peroxisome)
   Genes: YLR027C [Yarrowia_lipolytica@Seq_2744]

Genes: YER152C, YGL202W, YJL060W, YMR083W, Yarrowia_lipolytica@Seq_5476, YGL256W, YDL168W, YMR170C, YMR110C, YLR027C, YKL106W, YIL116W, YBR006W, YER073W, YHR137W

Subsystem: Tyrosine metabolism